C_beijerinckii_13821 (DriesClose/Validation-PaRMMoSaHN): 2-methylpropene degradation
Organism: an organism or community that the file does not name
26 reactions and 6 genes.

1. Acetyl-CoA:acetyl-CoA C-acetyltransferase (rxn00178_c0), EC 2.3.1.16, 2.3.1.9
   2 Acetyl-CoA <-> CoA + Acetoacetyl-CoA  (cytosol)
   Genes: EGBHEG_13825 or EGBHEG_24725

2. (S)-3-Hydroxybutanoyl-CoA:NAD+ oxidoreductase (rxn01451_c0), EC 1.1.1.35
   NAD + (S)-3-Hydroxybutyryl-CoA <-> H+ + NADH + Acetoacetyl-CoA  (cytosol)
   Genes: EGBHEG_23535

3. butanoyl-CoA:acetyl-CoA C-butanoyltransferase (rxn00874_c0), EC 2.3.1.9, 2.3.1.16
   Acetyl-CoA + Butyryl-CoA <-> CoA + 3-Oxohexanoyl-CoA  (cytosol)
   Genes: EGBHEG_13825 or EGBHEG_24725

4. (S)-Hydroxyhexanoyl-CoA:NAD+ oxidoreductase (rxn03249_c0), EC 1.1.1.35
   NAD + (S)-Hydroxyhexanoyl-CoA <-> H+ + NADH + 3-Oxohexanoyl-CoA  (cytosol)
   Genes: EGBHEG_18890 or EGBHEG_23535

5. (S)-3-Hydroxyhexadecanoyl-CoA:NAD+ oxidoreductase (rxn03239_c0), EC 1.1.1.35
   NAD + (S)-3-Hydroxyhexadecanoyl-CoA <-> H+ + NADH + 3-Oxopalmitoyl-CoA  (cytosol)
   Genes: EGBHEG_18890 or EGBHEG_23535

6. (S)-3-Hydroxydodecanoyl-CoA:NAD+ oxidoreductase (rxn03242_c0), EC 1.1.1.35
   NAD + (S)-3-Hydroxydodecanoyl-CoA <-> H+ + NADH + 3-Oxododecanoyl-CoA  (cytosol)
   Genes: EGBHEG_18890 or EGBHEG_23535

7. (S)-Hydroxydecanoyl-CoA:NAD+ oxidoreductase (rxn03244_c0), EC 1.1.1.35
   NAD + (S)-Hydroxydecanoyl-CoA <-> H+ + NADH + 3-Oxodecanoyl-CoA  (cytosol)
   Genes: EGBHEG_18890 or EGBHEG_23535

8. (S)-Hydroxyoctanoyl-CoA:NAD+ oxidoreductase (rxn03246_c0), EC 1.1.1.35
   NAD + (S)-Hydroxyoctanoyl-CoA <-> H+ + NADH + 3-Oxooctanoyl-CoA  (cytosol)
   Genes: EGBHEG_18890 or EGBHEG_23535

9. 3alpha,7alpha,24-trihydroxy-5beta-cholestanoyl-CoA:NAD+ oxidoreductase (rxn03287_c0), EC 1.1.1.35
   NAD + 3alpha,7alpha,24-Trihydroxy-5beta-cholestanoyl-CoA <-> H+ + NADH + 3alpha,7alpha-Dihydroxy-5beta-24-oxocholestanoyl-CoA  (cytosol)
   Genes: EGBHEG_23535

10. 3alpha,7alpha,12alpha,24-tetrahydroxy-5beta-cholestanoyl-CoA:NAD+ oxidoreductase (rxn03289_c0), EC 1.1.1.35
   NAD + 3alpha,7alpha,12alpha,24-Tetrahydroxy-5beta-cholestanoyl-CoA <-> H+ + NADH + 3alpha,7alpha,12alpha-Trihydroxy-5beta-24-oxocholestanoyl-CoA  (cytosol)
   Genes: EGBHEG_23535

11. 3alpha,7alpha,12alpha,24-tetrahydroxy-5beta-cholestanoyl-CoA:NAD+ oxidoreductase (rxn15495_c0), EC 1.1.1.35
   NAD + (24R,25R)-3alpha,7alpha,12alpha,24-Tetrahydroxy-5beta-cholestan-26- oyl-CoA <-> H+ + NADH + 3alpha,7alpha,12alpha-Trihydroxy-5beta-24-oxocholestanoyl-CoA  (cytosol)
   Genes: EGBHEG_23535

12. (3S)-3-Hydroxyacyl-CoA:NAD+ oxidoreductase (rxn03860_c0), EC 1.1.1.35
   NAD + (Hydroxymethylphenyl)succinyl-CoA <-> H+ + NADH + Benzoylsuccinyl-CoA  (cytosol)
   Genes: EGBHEG_23535

13. ethylene oxide hydrolase (rxn04074_c0), EC 3.3.2.10
   H2O + Ethylene oxide -> 1,2-Ethanediol  (cytosol)
   Genes: EGBHEG_12575

14. (S)-3-hydroxyacyl-CoA:NAD+ oxidoreductase (rxn04750_c0), EC 1.1.1.35
   H+ + NADH + 3-Oxoadipyl-CoA -> NAD + (3S)-3-Hydroxyadipyl-CoA  (cytosol)
   Genes: EGBHEG_23535

15. 14,15-EET hydrolase (rxn04911_c0), EC 3.3.2.10
   H2O + 14,15-EET <-> 14,15-DHET  (cytosol)
   Genes: EGBHEG_12575

16. 11,12-EET hydrolase (rxn04912_c0), EC 3.3.2.10
   H2O + 11,12-EET <-> 11,12-DHET  (cytosol)
   Genes: EGBHEG_12575

17. 8,9-EET hydrolase (rxn04913_c0), EC 3.3.2.10
   H2O + 8,9-EET <-> 8,9-DHET  (cytosol)
   Genes: EGBHEG_12575

18. 5,6-EET hydrolase (rxn04914_c0), EC 3.3.2.10
   H2O + 5,6-EET <-> 5,6-DHET  (cytosol)
   Genes: EGBHEG_12575

19. (3S)-3-Hydroxyacyl-CoA:NAD+ oxidoreductase (rxn06037_c0), EC 1.1.1.35
   NAD + (S)-3-Hydroxyacyl-CoA <-> H+ + NADH + 3-Oxoacyl-CoA  (cytosol)
   Genes: EGBHEG_18890 or EGBHEG_23535

20. (S)-3-Hydroxytetradecanoyl-CoA:NAD+ oxidoreductase (rxn06777_c0), EC 1.1.1.35
   H+ + NADH + 3-Oxotetradecanoyl-CoA -> NAD + (S)-3-Hydroxytetradecanoyl-CoA  (cytosol)
   Genes: EGBHEG_18890 or EGBHEG_23535

21. rxn07680 (rxn07680_c0), EC 1.1.1.35
   NAD + 3-Hydroxy-OPC8-CoA <-> H+ + NADH + 3-Oxo-OPC8-CoA  (cytosol)
   Genes: EGBHEG_18890 or EGBHEG_23535

22. rxn07684 (rxn07684_c0), EC 1.1.1.35
   NAD + 3-Hydroxy-OPC6-CoA <-> H+ + NADH + 3-Oxo-OPC6-CoA  (cytosol)
   Genes: EGBHEG_18890 or EGBHEG_23535

23. rxn07688 (rxn07688_c0), EC 1.1.1.35
   NAD + 3-Hydroxy-OPC4-CoA <-> H+ + NADH + 3-Oxo-OPC4-CoA  (cytosol)
   Genes: EGBHEG_18890 or EGBHEG_23535

24. 3-hydroxy-5-methylhex-4-enoyl-CoA:NAD+ oxidoreductase (rxn07883_c0), EC 1.1.1.35
   NAD + 3-Hydroxy-5-methylhex-4-enoyl-CoA <-> H+ + NADH + 5-Methyl-3-oxo-4-hexenoyl-CoA  (cytosol)
   Genes: EGBHEG_23535

25. 3-hydroxyacyl-CoA dehydrogenase (3-oxooctadecanoyl-CoA) (rxn08700_c0), EC 1.1.1.35
   NAD + (S)-3-Hydroxyoctadecanoyl-CoA -> H+ + NADH + 3-Oxostearoyl-CoA  (cytosol)
   Genes: EGBHEG_23535

26. 3-Hydroxy-2-methylpropanoate:NAD+ oxidoreductase (rxn15510_c0), EC 1.1.1.35
   NAD + (2R)-3-hydroxy-2-methylpropanoate <-> H+ + NADH + (2S)-2-methyl-3-oxopropanoate  (cytosol)
   Genes: EGBHEG_20250 or EGBHEG_23535